Lactobacillus rhamnosus strain RI-004 (Tjmoutinho/Lactobacillus): genome-scale metabolic model of Lacticaseibacillus rhamnosus
File 47715.244.xml in the GitHub repository Tjmoutinho/Lactobacillus.

The model has 1118 reactions, 1170 metabolites and 619 genes. Metabolites by compartment: cytosol 1067, extracellular 103.
The model file names no subsystems; reactions are grouped by the subsystem or pathway that their identifiers have in BiGG, VMH, KEGG or MetaCyc, so a group may be only a fragment of its pathway.

Subsystems (reactions, genes):
- Reactions with no subsystem: 300, 224
- Transport: 108, 107
- Exchange and demand reactions: 104, 0
- Purine metabolism: 52, 39
- Pyrimidine metabolism: 45, 37
- Glycolysis / Gluconeogenesis: 23, 35
- Glycine, serine and threonine metabolism: 20, 22
- Pentose phosphate pathway: 19, 29
- Galactose metabolism: 17, 29
- Histidine metabolism: 15, 15
- Amino sugar and nucleotide sugar metabolism: 15, 18
- Pentose and glucuronate interconversions: 14, 17
- Porphyrin and chlorophyll metabolism: 14, 3
- Starch and sucrose metabolism: 12, 13
- Arginine and proline metabolism: 12, 10
- Alanine, aspartate and glutamate metabolism: 12, 13
- Fatty acid biosynthesis: 12, 5
- One carbon pool by folate: 11, 7
- Pantothenate and CoA biosynthesis: 10, 6
- Glycerophospholipid metabolism: 10, 9
- Pyruvate metabolism: 10, 20
- Fructose and mannose metabolism: 10, 17
- Nicotinate and nicotinamide metabolism: 10, 9
- Terpenoid backbone biosynthesis: 9, 11
- Cysteine and methionine metabolism: 9, 12
- Streptomycin biosynthesis: 8, 13
- Lysine biosynthesis: 8, 6
- Propanoate metabolism: 8, 11
- Glyoxylate and dicarboxylate metabolism: 8, 8
- Peptidoglycan biosynthesis: 7, 5
- Thiamine metabolism: 7, 8
- Phenylalanine, tyrosine and tryptophan biosynthesis: 7, 9
- Naphthalene degradation: 7, 3
- Ubiquinone and other terpenoid-quinone biosynthesis: 7, 6
- Primary bile acid biosynthesis: 6, 2
- Vitamin B6 metabolism: 6, 4
- Fatty acid elongation: 6, 1
- Inositol phosphate metabolism: 6, 7
- Anthocyanin biosynthesis: 6, 1
- Glutathione metabolism: 5, 6
- Sphingolipid metabolism: 4, 3
- Atrazine degradation: 4, 2
- Retinol metabolism: 4, 3
- Carbon fixation in photosynthetic organisms: 4, 6
- Valine, leucine and isoleucine degradation: 4, 2
- Folate biosynthesis: 4, 2
- Tryptophan metabolism: 4, 3
- Methane metabolism: 3, 6
- Phenylalanine metabolism: 3, 6
- Citrate cycle (TCA cycle): 3, 2
- Glycerolipid metabolism: 3, 5
- Ascorbate and aldarate metabolism: 3, 4
- Taurine and hypotaurine metabolism: 3, 6
- Geraniol degradation: 3, 1
- Riboflavin metabolism: 3, 2
- Chloroalkane and chloroalkene degradation: 3, 3
- Drug metabolism - cytochrome P450: 3, 2
- Butanoate metabolism: 3, 4
- D-Glutamine and D-glutamate metabolism: 3, 3
- Limonene and pinene degradation: 2, 1
- glycerol-3-phosphate to cytochrome bo oxidase electron transfer: 2, 1
- beta-Alanine metabolism: 2, 3
- Fatty Acid Degradation: 2, 3
- Steroid biosynthesis: 2, 1
- Arachidonic acid metabolism: 2, 1
- Ether lipid metabolism: 2, 1
- Polycyclic aromatic hydrocarbon degradation: 2, 1
- Lysine degradation: 2, 1
- D-Alanine metabolism: 2, 2
- Carotenoid biosynthesis: 2, 2
- Glycosphingolipid biosynthesis - ganglio series: 2, 2
- Benzoate degradation: 2, 2
- long-chain fatty acid activation: 2, 1
- Drug metabolism - other enzymes: 2, 2
- C5-Branched dibasic acid metabolism: 2, 2
- Tyrosine metabolism: 2, 4
- superpathway of chorismate metabolism: 2, 0
- glycine betaine biosynthesis IV (from glycine): 2, 0
- S-adenosyl-L-methionine cycle I: 1, 1
- superpathway of purines degradation in plants: 1, 1
- (aminomethyl)phosphonate degradation: 1, 1
- Phosphonate and phosphinate metabolism: 1, 1
- pyruvate fermentation to opines: 1, 1
- fructan biosynthesis: 1, 2
- glycerol degradation I: 1, 2
- citrate lyase activation: 1, 1
- Clavulanic acid biosynthesis: 1, 1
- Aminobenzoate degradation: 1, 1
- Synthesis and degradation of ketone bodies: 1, 1
- Lipoic acid metabolism: 1, 1
- succinoglycan biosynthesis: 1, 2
- Selenocompound metabolism: 1, 2
- Flavone and flavonol biosynthesis: 1, 1
- rubber biosynthesis: 1, 1
- Nitrogen metabolism: 1, 1
- sophoraflavanone G biosynthesis: 1, 1
- glycerol degradation V: 1, 3
- heterolactic fermentation: 1, 2
- ATP biosynthesis: 1, 5
- Lipopolysaccharide biosynthesis: 1, 1
- superpathway of methylglyoxal degradation: 1, 2
- aerobic respiration I (cytochrome c): 1, 1
- dibenzothiophene desulfurization: 1, 1
- lactose degradation II: 1, 1
- Cyanoamino acid metabolism: 1, 1
- ophiobolin F biosynthesis: 1, 3
- Metabolism of xenobiotics by cytochrome P450: 1, 2
- vicianin bioactivation: 1, 1
- L-lysine biosynthesis V: 1, 1
- superpathway of cytosolic glycolysis (plants), pyruvate dehydrogenase and TCA cycle: 1, 1
- Styrene degradation: 1, 1
- sedoheptulose bisphosphate bypass: 1, 2
- pentose phosphate pathway (oxidative branch) I: 1, 1
- 2'-deoxymugineic acid phytosiderophore biosynthesis: 1, 1
- superpathway of pentose and pentitol degradation: 1, 1
- poly(ribitol phosphate) wall teichoic acid biosynthesis I (B. subtilis): 1, 0
- L-leucine degradation I: 1, 0
- L-isoleucine degradation I: 1, 0
- enterobacterial common antigen biosynthesis: 1, 0

Biomass reaction GramPositiveBiomass auto biomass: 41.2914 ATP + 0.00793966 NAD + 0.00793966 NADP + 0.00793966 CoA + 0.00793966 FAD + 0.00793966 Pyridoxal phosphate + 0.00793966 S-Adenosyl-L-methionine + 0.261005 L-Glutamate + 0.00793966 Heme + 0.00793966 Mn2+ + 0.409331 Glycine + 0.00793966 Zn2+ + 0.267561 L-Alanine + 0.0424026 GTP + 0.323695 L-Lysine + 0.148326 L-Aspartate + 0.00793966 GSH + 0.00793966 Sulfate + 0.193398 L-Arginine + 0.0261242 CTP + 0.261005 L-Glutamine + 0.216753 L-Serine + 0.00793966 TPP + 0.00793966 Cu2+ + 0.113498 L-Methionine + 0.0282247 UTP + 0.00793966 Ca2+ + 0.0544956 L-Tryptophan + 0.176189 L-Phenylalanine + 41.257 H+ + 0.11104 L-Tyrosine + 0.056954 L-Cysteine + 0.00793966 Tetrahydrofolate + 0.00793966 Cl- + 0.34746 L-Leucine + 0.0143428 dATP + 0.00793966 Putrescine + 0.0819482 L-Histidine + 0.161028 L-Proline + 0.148326 L-Asparagine + 0.00793966 Co2+ + 0.307716 L-Valine + 0.186842 L-Threonine + 0.00793966 Calomide + 0.00793966 10-Formyltetrahydrofolate + 0.00793966 K+ + 0.00793966 Riboflavin + 0.0125315 dGTP + 0.00793966 Mg + 0.00793966 Spermidine + 0.270429 L-Isoleucine + 0.00793966 5-Methyltetrahydrofolate + 0.0125315 dCTP + 0.0143428 TTP + 0.00793966 Siroheme + 0.00180606 Bactoprenyl diphosphate + 0.00793966 Fe2+ + 0.00793966 fe3 + 0.00180606 tcam + 0.00793966 ACP + 0.00793966 2-Demethylmenaquinone 8 + 0.00793966 Menaquinone 8 + 0.00858713 phosphatidylethanolamine dioctadecanoyl + 0.00858713 Phosphatidylglycerol dioctadecanoyl + 0.00793966 Ubiquinone-8 + 0.00180606 Peptidoglycan polymer (n subunits) + 0.00180606 glycerol teichoic acid (n=45), linked, unsubstituted + 0.00180606 glycerol teichoic acid (n=45), linked, D-ala substituted + 0.00180606 glycerol teichoic acid (n=45), linked, glucose substituted + 0.00858713 Diisoheptadecanoylphosphatidylethanolamine + 0.00858713 Dianteisoheptadecanoylphosphatidylethanolamine + 0.00858713 Diisoheptadecanoylphosphatidylglycerol + 0.00858713 Dianteisoheptadecanoylphosphatidylglycerol + 0.00180606 Stearoyllipoteichoic acid (n=24), linked, unsubstituted + 0.00180606 Isoheptadecanoyllipoteichoic acid (n=24), linked, unsubstituted + 0.00180606 Anteisoheptadecanoyllipoteichoic acid (n=24), linked, unsubstituted + 0.00180606 Stearoyllipoteichoic acid (n=24), linked, glucose substituted + 0.00180606 Isoheptadecanoyllipoteichoic acid (n=24), linked, glucose substituted + 0.00180606 Anteisoheptadecanoyllipoteichoic acid (n=24), linked, glucose substituted + 0.00180606 Stearoyllipoteichoic acid (n=24), linked, N-acetyl-D-glucosamine + 0.00180606 Isoheptadecanoyllipoteichoic acid (n=24), linked, N-acetyl-D-glucosamine + 0.00180606 Anteisoheptadecanoyllipoteichoic acid (n=24), linked, N-acetyl-D-glucosamine + 0.00180606 Stearoyllipoteichoic acid (n=24), linked, D-alanine substituted + 0.00180606 Isoheptadecanoyllipoteichoic acid (n=24), linked, D-alanine substituted + 0.00180606 Anteisoheptadecanoyllipoteichoic acid (n=24), linked, D-alanine substituted + 0.00858713 Stearoylcardiolipin (B. subtilis) + 0.00858713 Isoheptadecanoylcardiolipin (B. subtilis) + 0.00858713 Anteisoheptadecanoylcardiolipin (B. subtilis) + Protein biosynthesis + DNA replication + RNA transcription => 45.354 H2O + 41.257 ADP + 41.2491 Phosphate + 0.184895 PPi + 0.00793966 Dimethylbenzimidazole + 0.00793966 Cobinamide + Biomass + 0.00793966 apo-ACP + 0.00722423 Peptidoglycan polymer (n-1 subunits)